Cardiolipin Biosynthesis CL(i-15:0/18:0/18:0/i-20:0) (SMP0698457)

Organism: Rattus norvegicus
Category: Metabolite Pathway / Metabolic
Propagated by homology from SMP0240352

Description
Cardiolipin (CL) is an important component of the inner mitochondrial membrane where it constitutes about 20% of the total lipid composition. It is essential for the optimal function of numerous enzymes that are involved in mitochondrial energy metabolism (Wikipedia). Cardiolipin biosynthesis occurs mainly in the mitochondria, but there also exists an alternative synthesis route for CDP-diacylglycerol that takes place in the endoplasmic reticulum. This second route may supplement this pathway. All membrane-localized enzymes are coloured dark green in the image. First, dihydroxyacetone phosphate (or glycerone phosphate) from glycolysis is used by the cytosolic enzyme glycerol-3-phosphate dehydrogenase [NAD(+)] to synthesize sn-glycerol 3-phosphate. Second, the mitochondrial outer membrane enzyme glycerol-3-phosphate acyltransferase esterifies an acyl-group to the sn-1 position of sn-glycerol 3-phosphate to form 1-acyl-sn-glycerol 3-phosphate (lysophosphatidic acid or LPA). Third, the enzyme 1-acyl-sn-glycerol-3-phosphate acyltransferase converts LPA into phosphatidic acid (PA or 1,2-diacyl-sn-glycerol 3-phosphate) by esterifying an acyl-group to the sn-2 position of the glycerol backbone. PA is then transferred to the inner mitochondrial membrane to continue cardiolipin synthesis. Fourth, magnesium-dependent phosphatidate cytidylyltransferase catalyzes the conversion of PA into CDP-diacylglycerol. Fifth, CDP-diacylglycerol--glycerol-3-phosphate 3-phosphatidyltransferase synthesizes phosphatidylglycerophosphate (PGP). Sixth, phosphatidylglycerophosphatase and protein-tyrosine phosphatase dephosphorylates PGP to form phosphatidylglycerol (PG). Last, cardiolipin synthase catalyzes the synthesis of cardiolipin by transferring a phosphatidyl group from a second CDP-diacylglycerol to PG. It requires a divalent metal cation cofactor.

References
PMID 15057822, PMID 22673903, PMID 15489334, PMID 15632090